Cofactor and Prosthetic Group Biosynthesis in an organism or community that the file does not name
Subsystem of SRR9274620.asm1 (Gibbons-Lab/2021_microbiome_course_data), a genome-scale metabolic model of an organism or community that the file does not name. It holds 97 reactions and 68 genes.
The model file names no subsystems; reactions are grouped by the subsystem or pathway that their identifiers have in BiGG, VMH, KEGG or MetaCyc, so a group may be only a fragment of its pathway.

1. 4-amino-4-deoxychorismate synthase, EC 2.6.1.85
   Chorismate + L-Glutamine -> 4-amino-4-deoxychorismate + L-Glutamate  (cytosol)
   Genes: k141_32_46 or k141_37_91 or (k141_32_46 and k141_37_91)
   Rhea 11672, 11673; KEGG R01716; MetaNetX MNXR95440

2. 4-aminobenzoate synthase, EC 4.1.3.38
   4-amino-4-deoxychorismate -> 4-Aminobenzoate + H+ + Pyruvate  (cytosol)
   Genes: k141_32_46 or k141_32_84 or k141_37_180
   Rhea 16201, 16202; KEGG R05553; MetaNetX MNXR95436

3. Dihydropteroate synthase, EC 2.5.1.15
   4-Aminobenzoate + 6-hydroxymethyl-dihydropterin pyrophosphate -> Dihydropteroate + Diphosphate  (cytosol)
   Genes: k141_37_552
   Rhea 19949, 19950; KEGG R03067; MetaNetX MNXR140085

4. Dihydrofolate synthase, EC 6.3.2.12, 6.3.2.17
   ATP + Dihydropteroate + L-Glutamate -> ADP + 7,8-Dihydrofolate + H+ + Phosphate  (cytosol)
   Genes: k141_34_186
   Rhea 23584, 23585; KEGG R02237; MetaNetX MNXR140043

5. Dihydrofolate reductase, EC 1.5.1.3
   7,8-Dihydrofolate + H+ + NADPH <-> NADP+ + 5,6,7,8-Tetrahydrofolate  (cytosol)
   Genes: k141_2_12 or k141_37_552 or k141_37_564 or k141_37_565
   Rhea 15009, 15010; KEGG R00939; MetaNetX MNXR97401

6. 1-deoxy-D-xylulose 5-phosphate synthase, EC 2.2.1.7
   Glyceraldehyde 3-phosphate + H+ + Pyruvate -> CO2 + 1-deoxy-D-xylulose 5-phosphate  (cytosol)
   Genes: k141_37_447
   Rhea 12605, 12606; KEGG R05636; MetaNetX MNXR97831

7. 1-deoxy-D-xylulose reductoisomerase, EC 1.1.1.267
   1-deoxy-D-xylulose 5-phosphate + H+ + NADPH -> 2-C-methyl-D-erythritol 4-phosphate + NADP+  (cytosol)
   Genes: k141_34_77
   Rhea 13717, 13718; KEGG R05688; MetaNetX MNXR97830

8. 2-C-methyl-D-erythritol 4-phosphate cytidylyltransferase, EC 2.7.7.60
   2-C-methyl-D-erythritol 4-phosphate + CTP + H+ -> 4-(cytidine 5'-diphospho)-2-C-methyl-D-erythritol + Diphosphate  (cytosol)
   Genes: k141_37_684
   Rhea 13429, 13430; KEGG R05633; MetaNetX MNXR96807

9. 4-(cytidine 5'-diphospho)-2-C-methyl-D-erythritol kinase, EC 2.7.1.148
   4-(cytidine 5'-diphospho)-2-C-methyl-D-erythritol + ATP -> 2-phospho-4-(cytidine 5'-diphospho)-2-C-methyl-D-erythritol + ADP + H+  (cytosol)
   Genes: k141_32_6
   Rhea 18437, 18438; KEGG R05634; MetaNetX MNXR96558

10. 2-C-methyl-D-erythritol 2,4-cyclodiphosphate synthase, EC 4.6.1.12
   2-phospho-4-(cytidine 5'-diphospho)-2-C-methyl-D-erythritol -> 2-C-methyl-D-erythritol 2,4-cyclodiphosphate + CMP  (cytosol)
   Genes: k141_37_269
   Rhea 23864, 23865; KEGG R05637; MetaNetX MNXR101424

11. 2C-methyl-D-erythritol 2,4 cyclodiphosphate dehydratase
   2-C-methyl-D-erythritol 2,4-cyclodiphosphate + NADH -> 1-hydroxy-2-methyl-2-(E)-butenyl 4-diphosphate + H2O + NAD+  (cytosol)
   Genes: k141_34_78
   MetaNetX MNXR101448

12. 1-hydroxy-2-methyl-2-(E)-butenyl 4-diphosphate reductase (dmpp), EC 1.17.1.2
   1-hydroxy-2-methyl-2-(E)-butenyl 4-diphosphate + H+ + NADH -> Dimethylallyl diphosphate + H2O + NAD+  (cytosol)
   Genes: k141_34_193 or k141_37_263
   MetaNetX MNXR97524

13. Dimethylallyltranstransferase, EC 2.5.1.1
   Dimethylallyl diphosphate + Isopentenyl diphosphate -> Geranyl diphosphate + Diphosphate  (cytosol)
   Genes: k141_34_259
   Rhea 22408, 22409; KEGG R01658; MetaNetX MNXR97512

14. Geranyltranstransferase, EC 2.5.1.10
   Geranyl diphosphate + Isopentenyl diphosphate -> Farnesyl diphosphate + Diphosphate  (cytosol)
   Genes: k141_34_259 or k141_34_81
   Rhea 19361, 19362; KEGG R02003; MetaNetX MNXR99634

15. Octaprenyl pyrophosphate synthase, EC 2.5.1.90
   Farnesyl diphosphate + 5 Isopentenyl diphosphate -> All-trans-Octaprenyl diphosphate + 5 Diphosphate  (cytosol)
   Genes: k141_34_259
   Rhea 27798, 27799; KEGG R09248; MetaNetX MNXR102153

16. Hydroxybenzoate octaprenyltransferase, EC 2.5.1.39
   4-Hydroxybenzoate + All-trans-Octaprenyl diphosphate -> 3-Octaprenyl-4-hydroxybenzoate + Diphosphate  (cytosol)
   Rhea 27782, 27783; KEGG R05615; MetaNetX MNXR100566

17. Octaprenyl-hydroxybenzoate decarboxylase, EC 4.1.1.98
   3-Octaprenyl-4-hydroxybenzoate + H+ -> 2-Octaprenylphenol + CO2  (cytosol)
   Rhea 27778, 27779; KEGG R04986; MetaNetX MNXR102201

18. 2-Octaprenylphenol hydroxylase
   2-Octaprenylphenol + 0.5 O2 -> 2-Octaprenyl-6-hydroxyphenol  (cytosol)
   Genes: k141_32_138
   MetaNetX MNXR102203

19. Undecaprenyl diphosphate synthase, EC 2.5.1.31
   Farnesyl diphosphate + 8 Isopentenyl diphosphate + H+ -> 8 Diphosphate + Undecaprenyl diphosphate  (cytosol)
   Genes: k141_34_81 or (k141_34_259 and k141_34_81)
   MetaNetX MNXR105043

20. 1-hydroxy-2-methyl-2-(E)-butenyl 4-diphosphate reductase (ipdp), EC 1.17.1.2
   1-hydroxy-2-methyl-2-(E)-butenyl 4-diphosphate + H+ + NADH -> H2O + Isopentenyl diphosphate + NAD+  (cytosol)
   Genes: k141_34_193 or k141_37_263
   MetaNetX MNXR100874

21. Thiazole phosphate synthesis
   ATP + L-Cysteine + 1-deoxy-D-xylulose 5-phosphate + L-Tyrosine -> 4-Hydroxy-benzyl alcohol + 4-Methyl-5-(2-phosphoethyl)-thiazole + L-Alanine + AMP + CO2 + H2O + H+ + Diphosphate  (cytosol)
   Genes: k141_32_105 or k141_32_106 or k141_37_169 or (k141_32_105 and k141_37_169) or (k141_32_106 and k141_37_169)
   MetaNetX MNXR104858

22. Thiamine-phosphate diphosphorylase, EC 2.5.1.3
   2-Methyl-4-amino-5-hydroxymethylpyrimidine diphosphate + 4-Methyl-5-(2-phosphoethyl)-thiazole + H+ -> Diphosphate + Thiamin monophosphate  (cytosol)
   Genes: k141_34_102
   Rhea 22328, 22329; KEGG R03223; MetaNetX MNXR104908

23. Thiamine-phosphate kinase, EC 2.7.4.16
   ATP + Thiamin monophosphate -> ADP + Thiamine diphosphate  (cytosol)
   Rhea 15913, 15914; KEGG R00617; MetaNetX MNXR104907

24. Thiamin pyrophosphatase, EC 3.6.1.-, 3.6.1.15
   H2O + Thiamine diphosphate -> H+ + Phosphate + Thiamin monophosphate  (cytosol)
   Genes: k141_37_723
   Rhea 27998, 27999; KEGG R00615; MetaNetX MNXR104756

25. Alanine transaminase
   L-Alanine + Pyridoxal 5'-phosphate -> Pyridoxamine 5'-phosphate + Pyruvate  (cytosol)
   Genes: k141_34_449
   Rhea 30023, 30024; MetaNetX MNXR95699

26. Hypothetical enyme, EC 3.1.3.74
   H2O + Pyridoxamine 5'-phosphate -> Phosphate + Pyridoxamine  (cytosol)
   Rhea 25135, 25136; KEGG R02494; MetaNetX MNXR100763

27. Pyridoxamine kinase, EC 2.7.1.35
   ATP + Pyridoxamine -> ADP + H+ + Pyridoxamine 5'-phosphate  (cytosol)
   Genes: k141_37_355
   Rhea 25104, 25105; KEGG R02493; MetaNetX MNXR103357

28. Glutamyl-tRNA synthetase, EC 6.1.1.17, 6.1.1.24
   ATP + L-Glutamate + TRNA (Glu) -> AMP + L-Glutamyl-tRNA(Glu) + Diphosphate  (cytosol)
   Genes: k141_37_778
   KEGG R05578; MetaNetX MNXR100295

29. Glutamyl-tRNA reductase, EC 1.2.1.70
   L-Glutamyl-tRNA(Glu) + H+ + NADPH -> L-Glutamate 1-semialdehyde + NADP+ + TRNA (Glu)  (cytosol)
   KEGG R04109; MetaNetX MNXR100294

30. GSEALD
   L-Glutamate 1-semialdehyde + H2O + NADP+ -> L-Glutamate + 2 H+ + NADPH  (cytosol)

31. Pyridoxal 5-phosphate synthase, EC 4.3.3.6
   Glyceraldehyde 3-phosphate + L-Glutamine + D-Ribulose 5-phosphate <-> L-Glutamate + 3 H2O + H+ + Phosphate + Pyridoxal 5'-phosphate  (cytosol)
   Genes: k141_5_9 or (k141_5_10 and k141_5_9)
   KEGG R07456; MetaNetX MNXR103369

32. D-alanine transaminase
   D-Alanine + Pyridoxal 5'-phosphate -> Pyridoxamine 5'-phosphate + Pyruvate  (cytosol)
   Genes: k141_34_449
   Rhea 28562, 28563; KEGG R01147; MetaNetX MNXR95697

33. S-adenosylmethione:2-demethylmenaquinone methyltransferase
   2-Demethylmenaquinone 8 + S-Adenosyl-L-methionine -> S-Adenosyl-L-homocysteine + H+ + Menaquinone 8  (cytosol)
   MetaNetX MNXR95823

34. 5-amino-6-(5-phosphoribosylamino)uracil reductase, EC 1.1.1.193
   5-Amino-6-(5'-phosphoribosylamino)uracil + H+ + NADPH -> 5-Amino-6-(5'-phosphoribitylamino)uracil + NADP+  (cytosol)
   Genes: k141_37_545
   Rhea 17845, 17846; KEGG R03458; MetaNetX MNXR95898

35. Pyrimidine phosphatase, EC 3.1.3.-, 3.1.3.104
   5-Amino-6-(5'-phosphoribitylamino)uracil + H2O -> 4-(1-D-Ribitylamino)-5-aminouracil + Phosphate  (cytosol)
   Genes: k141_34_347
   Rhea 25197, 25198; KEGG R07280; MetaNetX MNXR96145

36. Aspartate 1-decarboxylase, EC 4.1.1.11, 4.1.1.15
   L-Aspartate + H+ -> Beta-Alanine + CO2  (cytosol)
   Genes: k141_22_37
   Rhea 19497, 19498; KEGG R00489; MetaNetX MNXR96077

37. Pantothenate synthase, EC 6.3.2.1
   Beta-Alanine + ATP + (R)-Pantoate -> AMP + H+ + (R)-Pantothenate + Diphosphate  (cytosol)
   Genes: k141_37_65
   Rhea 10912, 10913; KEGG R02473; MetaNetX MNXR102345

38. Pantothenate kinase, EC 2.7.1.33
   ATP + (R)-Pantothenate -> D-4'-Phosphopantothenate + ADP + H+  (cytosol)
   Genes: k141_37_479
   Rhea 16373, 16374; KEGG R03018; MetaNetX MNXR103050

39. Phosphopantothenate-cysteine ligase, EC 6.3.2.5
   D-4'-Phosphopantothenate + CTP + L-Cysteine -> N-((R)-4-Phosphopantothenoyl)-L-cysteine + CMP + H+ + Diphosphate  (cytosol)
   Genes: k141_37_478
   Rhea 19397, 19398; KEGG R04231; MetaNetX MNXR103119

40. Phosphopantothenoylcysteine decarboxylase, EC 4.1.1.36
   N-((R)-4-Phosphopantothenoyl)-L-cysteine + H+ -> CO2 + Pantetheine 4'-phosphate  (cytosol)
   Genes: k141_37_478
   Rhea 16793, 16794; KEGG R03269; MetaNetX MNXR103098

41. Pantetheine-phosphate adenylyltransferase, EC 2.7.7.3
   ATP + H+ + Pantetheine 4'-phosphate -> Dephospho-CoA + Diphosphate  (cytosol)
   Genes: k141_37_262 or k141_37_727
   Rhea 19801, 19802; KEGG R03035; MetaNetX MNXR95892

42. Dephospho-CoA kinase, EC 2.7.1.24
   ATP + Dephospho-CoA -> ADP + CoA + H+  (cytosol)
   Genes: k141_37_262
   Rhea 18245, 18246; KEGG R00130; MetaNetX MNXR97762

43. L-aspartate oxidase, EC 1.5.99
   L-Aspartate + Fumarate -> H+ + Iminoaspartate + Succinate  (cytosol)
   Rhea 30043, 30044; MetaNetX MNXR96093

44. Quinolinate synthase, EC 2.5.1.72
   Dihydroxyacetone phosphate + Iminoaspartate -> 2 H2O + Phosphate + Quinolinate  (cytosol)
   Rhea 25888, 25889; KEGG R04292; MetaNetX MNXR103400

45. Nicotinate-nucleotide diphosphorylase (carboxylating), EC 2.4.2.19
   2 H+ + 5-Phospho-alpha-D-ribose 1-diphosphate + Quinolinate -> CO2 + Nicotinate D-ribonucleotide + Diphosphate  (cytosol)
   Rhea 12733, 12734; KEGG R03348; MetaNetX MNXR101980

46. 3,4-Dihydroxy-2-butanone-4-phosphate synthase, EC 4.1.99.12
   D-Ribulose 5-phosphate -> 3,4-dihydroxy-2-butanone 4-phosphate + Formate  (cytosol)
   KEGG R07281; MetaNetX MNXR97178

47. Erythrose 4-phosphate dehydrogenase, EC 1.2.1.72
   D-Erythrose 4-phosphate + H2O + NAD+ <-> 4-Phospho-D-erythronate + 2 H+ + NADH  (cytosol)
   Genes: k141_34_195
   Rhea 12056, 12057; KEGG R01825; MetaNetX MNXR97842

48. Erythronate 4-phosphate (4per) dehydrogenase, EC 1.1.1.290
   4-Phospho-D-erythronate + NAD+ <-> H+ + NADH + 2-Oxo-3-hydroxy-4-phosphobutanoate  (cytosol)
   Genes: k141_34_163 or k141_37_646
   Rhea 18829, 18830; KEGG R04210; MetaNetX MNXR102495

49. R01195
   Reduced ferredoxin + H+ + NADP+ -> Oxidized ferredoxin + NADPH  (cytosol)
   Genes: k141_32_66

50. GDP diphosphokinase, EC 2.7.6.5
   ATP + GDP -> AMP + H+ + Guanosine 3',5'-bis(diphosphate)  (cytosol)
   Genes: k141_34_241 or k141_34_270
   Rhea 28098, 28099; MetaNetX MNXR100088

51. Guanosine-3',5'-bis(diphosphate) 3'-diphosphatase, EC 3.1.7.2
   H2O + Guanosine 3',5'-bis(diphosphate) -> GDP + Diphosphate  (cytosol)
   Genes: k141_34_241 or k141_34_270
   Rhea 14253, 14254; KEGG R00336; MetaNetX MNXR103109

52. Glutathione oxidoreductase, EC 1.8.1.7
   Oxidized glutathione + H+ + NADPH <-> 2 Reduced glutathione + NADP+  (cytosol)
   Rhea 11740, 11741; KEGG R00115; MetaNetX MNXR100098

53. Glutathione hydralase (periplasmic), EC 3.4.19.13
   Reduced glutathione + H2O -> Cys Gly + L-Glutamate  (periplasm)
   Rhea 28807, 28808; KEGG R00494; MetaNetX MNXR100136

54. GTP cyclohydrolase I, EC 3.5.4.16
   GTP + H2O -> 2-Amino-4-hydroxy-6-(erythro-1,2,3-trihydroxypropyl)dihydropteridine triphosphate + Formate + H+  (cytosol)
   Genes: k141_37_553
   Rhea 17473, 17474; KEGG R00424; MetaNetX MNXR100453

55. Dihydroneopterin triphosphate pyrophosphatase, EC 3.6.1.67
   2-Amino-4-hydroxy-6-(erythro-1,2,3-trihydroxypropyl)dihydropteridine triphosphate + H2O -> Dihydroneopterin monophosphate + H+ + Diphosphate  (cytosol)
   Genes: k141_22_27 or k141_34_8 or k141_37_470 or k141_3_40
   Rhea 25302, 25303; KEGG R04638; MetaNetX MNXR97680

56. Dihydroneopterin monophosphate dephosphorylase, EC 3.6.1.-
   Dihydroneopterin monophosphate + H2O -> Dihydroneopterin + Phosphate  (cytosol)
   Genes: k141_22_27 or k141_33_31 or k141_37_470 or k141_3_40
   Rhea 25306, 25307; KEGG R04621; MetaNetX MNXR126238

57. Dihydroneopterin aldolase reversible, EC 4.1.2.25
   Dihydroneopterin <-> 6-hydroxymethyl dihydropterin + Glycolaldehyde  (cytosol)
   Genes: k141_37_551
   Rhea 10540, 10541; KEGG R03504; MetaNetX MNXR125603

58. 6-hydroxymethyl-dihydropterin pyrophosphokinase, EC 2.7.6.3
   6-hydroxymethyl dihydropterin + ATP -> 6-hydroxymethyl-dihydropterin pyrophosphate + AMP + H+  (cytosol)
   Genes: k141_37_551
   Rhea 11412, 11413; KEGG R03503; MetaNetX MNXR100694

59. GTP diphosphokinase, EC 2.7.6.5
   ATP + GTP -> AMP + Guanosine 3'-diphosphate 5'-triphosphate + H+  (cytosol)
   Genes: k141_34_241 or k141_34_270
   Rhea 22088, 22089; KEGG R00429; MetaNetX MNXR100457

60. Guanosine 3'-diphosphate 5'-triphosphate 3'-diphosphatase, EC 3.1.7.2
   Guanosine 3'-diphosphate 5'-triphosphate + H2O -> GTP + Diphosphate  (cytosol)
   Genes: k141_34_270
   Rhea 33055, 33056; MetaNetX MNXR100094

61. Guanosine-5'-triphosphate,3'-diphosphate diphosphatase, EC 3.6.1.11, 3.6.1.40
   Guanosine 3'-diphosphate 5'-triphosphate + H2O -> H+ + Phosphate + Guanosine 3',5'-bis(diphosphate)  (cytosol)
   Genes: k141_37_290
   Rhea 13073, 13074; KEGG R03409; MetaNetX MNXR100099

62. Hydroxyethylthiazole kinase, EC 2.7.1.50
   4-Methyl-5-(2-hydroxyethyl)-thiazole + ATP -> 4-Methyl-5-(2-phosphoethyl)-thiazole + ADP + H+  (cytosol)
   Genes: k141_34_104
   Rhea 24212, 24213; KEGG R04448; MetaNetX MNXR100611

63. Hydroxymethylpyrimidine kinase (ATP), EC 2.7.1.49
   4-Amino-5-hydroxymethyl-2-methylpyrimidine + ATP -> 4-Amino-2-methyl-5-phosphomethylpyrimidine + ADP + H+  (cytosol)
   Genes: k141_34_102
   MetaNetX MNXR143164

64. Phosphomethylpyrimidine kinase, EC 2.7.4.7
   4-Amino-2-methyl-5-phosphomethylpyrimidine + ATP -> 2-Methyl-4-amino-5-hydroxymethylpyrimidine diphosphate + ADP  (cytosol)
   Genes: k141_34_102 or k141_37_355
   MetaNetX MNXR143305

65. Lipoyl-adenylate protein ligase
   Lipoyl-AMP -> AMP + Lipoate (protein bound)  (cytosol)
   Genes: k141_9_8
   MetaNetX MNXR101080

66. L threonine kinase, EC 2.7.1.177
   ATP + L-Threonine -> ADP + H+ + L-Threonine O-3-phosphate  (cytosol)
   Genes: k141_32_47
   Rhea 33707, 33708; KEGG R06531; MetaNetX MNXR101251

67. NAD diphosphatase, EC 3.6.1.22, 3.6.1.9
   H2O + NAD+ -> AMP + 2 H+ + NMN  (cytosol)
   Genes: k141_11_27 or k141_34_390
   Rhea 11800, 11801; KEGG R00103; MetaNetX MNXR101861

68. Nicotinamide-nucleotide adenylyltransferase, EC 2.7.7.1, 2.7.7.18
   ATP + H+ + NMN -> NAD+ + Diphosphate  (cytosol)
   Genes: k141_34_452
   Rhea 21360, 21361; KEGG R00137; MetaNetX MNXR95841

69. NAD kinase, EC 2.7.1.23
   ATP + NAD+ -> ADP + H+ + NADP+  (cytosol)
   Genes: k141_34_426
   Rhea 18629, 18630; KEGG R00104; MetaNetX MNXR101882

70. NAD nucleosidase, EC 3.2.2.5, 3.2.2.6, 3.5.1.-
   H2O + NAD+ -> ADPribose + H+ + Nicotinamide  (cytosol)
   Rhea 16301, 16302; KEGG R00102; MetaNetX MNXR101888

71. Nicotinamidase, EC 3.5.1.19
   H2O + Nicotinamide -> Nicotinate + Ammonium  (cytosol)
   Genes: k141_2_11
   Rhea 14545, 14546; KEGG R01268; MetaNetX MNXR101977

72. Nicotinic acid mononucleotide pyrophosphorylase, EC 6.3.4.21
   ATP + H2O + Nicotinate + 5-Phospho-alpha-D-ribose 1-diphosphate -> ADP + Nicotinate D-ribonucleotide + Phosphate + Diphosphate  (cytosol)
   Genes: k141_37_725
   Rhea 36163, 36164; KEGG R01724; MetaNetX MNXR101909

73. NAD synthase (nh3), EC 6.3.1.5, 6.3.5.1
   ATP + Deamino-NAD+ + Ammonium -> AMP + H+ + NAD+ + Diphosphate  (cytosol)
   Genes: k141_34_349
   Rhea 21188, 21189; KEGG R00189; MetaNetX MNXR101897

74. Naphthoate synthase, EC 4.1.3.36
   O-Succinylbenzoyl-CoA -> CoA + 1,4-Dihydroxy-2-naphthoate  (cytosol)
   Rhea 15525, 15526; KEGG R04150; MetaNetX MNXR102012

75. PDBL_3
   Dihydroxyacetone phosphate + L-Glutamine + D-Ribulose 5-phosphate -> L-Glutamate + 3 H2O + H+ + Phosphate + Pyridoxal 5'-phosphate  (cytosol)
   Genes: k141_5_10 and k141_5_9

76. PDBL_4
   Dihydroxyacetone phosphate + L-Glutamine + Alpha-D-Ribose 5-phosphate -> L-Glutamate + 3 H2O + H+ + Phosphate + Pyridoxal 5'-phosphate  (cytosol)
   Genes: k141_5_10 and k141_5_9

77. Porphobilinogen synthase, EC 4.2.1.24
   2 5-Amino-4-oxopentanoate -> 2 H2O + H+ + Porphobilinogen  (cytosol)
   Rhea 24064, 24065; KEGG R00036; MetaNetX MNXR103095

78. Hydroxymethylbilane synthase, EC 2.5.1.61, 4.3.1.8
   H2O + 4 Porphobilinogen -> Hydroxymethylbilane + 4 Ammonium  (cytosol)
   Rhea 13185, 13186; KEGG R00084; MetaNetX MNXR100658

79. Uroporphyrinogen-III synthase, EC 4.2.1.75
   Hydroxymethylbilane -> H2O + Uroporphyrinogen III  (cytosol)
   Rhea 18965, 18966; KEGG R03165; MetaNetX MNXR105139

80. Uroporphyrinogen decarboxylase (uroporphyrinogen III), EC 4.1.1.37
   4 H+ + Uroporphyrinogen III -> 4 CO2 + Coproporphyrinogen III  (cytosol)
   Rhea 19865, 19866; KEGG R03197; MetaNetX MNXR105140

81. Coproporphyrinogen oxidase (O2 required), EC 1.3.3.3
   Coproporphyrinogen III + 2 H+ + O2 -> 2 CO2 + 2 H2O + Protoporphyrinogen IX  (cytosol)
   Genes: k141_37_132
   Rhea 18257, 18258; KEGG R03220; MetaNetX MNXR96880

82. Protoporphyrinogen oxidase (aerobic), EC 1.3.3.4
   1.5 O2 + Protoporphyrinogen IX -> 3 H2O + Protoporphyrin  (cytosol)
   MetaNetX MNXR103128

83. Ferrochelatase, EC 4.99.1.1
   Fe2+ + Protoporphyrin -> 2 H+ + Protoheme  (cytosol)
   Rhea 22584, 22585; KEGG R00310; MetaNetX MNXR99471

84. Protoporphyrinogen oxidase (anaerobic), EC 1.3.3.4
   3 Fumarate + Protoporphyrinogen IX -> Protoporphyrin + 3 Succinate  (cytosol)
   MetaNetX MNXR103130

85. Oxygen Independent coproporphyrinogen-III oxidase, EC 1.3.98.3, 1.3.99.22
   2 S-Adenosyl-L-methionine + Coproporphyrinogen III -> 2 CO2 + 2 5'-Deoxyadenosine + 2 L-Methionine + Protoporphyrinogen IX  (cytosol)
   Genes: k141_37_132
   Rhea 15425, 15426; KEGG R06895; MetaNetX MNXR96881

86. 5'-deoxyadenosine nuclosidase
   5'-Deoxyadenosine + H2O -> 5'-deoxyribose + Adenine  (cytosol)
   Rhea 29859, 29860; MetaNetX MNXR95069

87. Riboflavin synthase, EC 2.5.1.9
   2 6,7-Dimethyl-8-(1-D-ribityl)lumazine -> 4-(1-D-Ribitylamino)-5-aminouracil + Riboflavin C17H20N4O6  (cytosol)
   Rhea 20772, 20773; KEGG R00066; MetaNetX MNXR103430

88. Riboflavin kinase, EC 2.7.1.26
   ATP + Riboflavin C17H20N4O6 -> ADP + FMN C17H19N4O9P + H+  (cytosol)
   Genes: k141_37_596
   Rhea 14357, 14358; KEGG R00549; MetaNetX MNXR103429

89. FMN adenylyltransferase, EC 2.7.7.2
   ATP + FMN C17H19N4O9P + H+ -> FAD + Diphosphate  (cytosol)
   Genes: k141_37_596
   Rhea 17237, 17238; KEGG R00161; MetaNetX MNXR95501

90. FMN reductase, EC 1.5.1.-, 1.5.1.36, 1.5.1.39, 1.5.1.41, 1.5.1.42
   FMN C17H19N4O9P + H+ + NADH -> Reduced FMN + NAD+  (cytosol)
   Genes: k141_9_11
   Rhea 21620, 21621; KEGG R05705; MetaNetX MNXR99607

91. Tyrosine lyase, EC 4.1.99.19
   S-Adenosyl-L-methionine + NADPH + L-Tyrosine -> P-Cresol + 5'-Deoxyadenosine + Dehydroglycine + H+ + L-Methionine + NADP+  (cytosol)
   Genes: k141_32_105
   Rhea 26361, 26362; MetaNetX MNXR104993

92. 3-methyl-2-oxobutanoate hydroxymethyltransferase, EC 2.1.2.11
   3-Methyl-2-oxobutanoate + H2O + 5,10-Methylenetetrahydrofolate -> 2-Dehydropantoate + 5,6,7,8-Tetrahydrofolate  (cytosol)
   Rhea 11824, 11825; KEGG R01226; MetaNetX MNXR101702

93. 2-dehydropantoate 2-reductase, EC 1.1.1.169
   2-Dehydropantoate + H+ + NADPH -> NADP+ + (R)-Pantoate  (cytosol)
   Genes: k141_32_93 or k141_32_94
   Rhea 16233, 16234; KEGG R02472; MetaNetX MNXR97779

94. 4-Hydroxy-L-threonine kinase, EC 2.7.1
   4-Hydroxy-L-threonine + ATP -> ADP + H+ + O-Phospho-4-hydroxy-L-threonine  (cytosol)
   Rhea 28787, 28788; MetaNetX MNXR95023

95. 4-Hydroxy-L-threonine synthase, EC 4.2.3.1
   H2O + O-Phospho-4-hydroxy-L-threonine -> 4-Hydroxy-L-threonine + Phosphate  (cytosol)
   Genes: k141_34_448
   Rhea 30659, 30660; KEGG R05086; MetaNetX MNXR95024

96. Pyridoxine 5-phosphate phosphatase, EC 3.1.3.74
   H2O + Pyridoxine 5'-phosphate -> Phosphate + Pyridoxine  (cytosol)
   Rhea 25112, 25113; KEGG R01911; MetaNetX MNXR102440

97. Pyridoxine kinase, EC 2.7.1.35
   ATP + Pyridoxine -> ADP + H+ + Pyridoxine 5'-phosphate  (cytosol)
   Genes: k141_37_355
   Rhea 25108, 25109; KEGG R01909; MetaNetX MNXR103362